Path2Models BMID000000142511: Arachidonic acid metabolism
Organism: Escherichia coli (strain ATCC 9637 / CCM 2024 / DSM 1116 / NCIMB 8666 / NRRL B-766 / W)
4 reactions and 3 genes.
The model assigns no subsystems; reactions are grouped by the KEGG pathway of their KEGG reaction, so a group may be only a fragment of its pathway. Arrows are two-way because the pipeline did not curate directions.

1. Glutathione: 15-HPETE oxidoreductase (MNXR17089_i), EC 1.11.1.9
   15(S)-HPETE(1-) + 2 glutathione ⇌ glutathione disulfide(2-) + H2O + 15(S)-HETE(1-)  (intracellular)
   Genes: WFL_09205

2. Glutathione: 5-HPETE oxidoreductase (MNXR60350_i), EC 1.11.1.9
   2 glutathione + 5(S)-HPTE ⇌ glutathione disulfide(2-) + H2O + 5-hydroxy-6E,8Z,11Z,14Z-icosatetraenoate  (intracellular)
   Genes: WFL_09205

3. Phosphatidylcholine 2-acylhydrolase (MNXR48431_i), EC 3.1.1.4
   arachidonate + 1-acylglycerophosphocholine ⇌ a 1,2-diacyl-sn-glycero-3-phosphocholine + H2O  (intracellular)
   Genes: WFL_20110

4. (5-Glutamyl)-peptide:amino-acid 5-glutamyltransferase (MNXR59551_i), EC 2.3.2.2
   H(+) + an L-amino acid + leukotriene C4 ⇌ 5-L-glutamyl amino acid + leukotriene D4  (intracellular)
   Genes: WFL_18100